Vitamin B12 metabolism in Streptococcus mutans NMT4863
Subsystem of AGORA2 Streptococcus mutans NMT4863, a genome-scale metabolic model of Streptococcus mutans NMT4863, version 2.01. It holds 10 reactions and 1 gene.

1. adenosylcobyric acid synthase (glutamine-hydrolysing) (ADCYRS), EC 6.3.5.10
   Adenosyl cobyrinate diamide + 4 ATP + 4 L-glutamine + 4 H2O => adenosyl-cobyric acid + 4 ADP + 4 L-glutamate + 4 H+ + 4 phosphate  (cytosol)
   Genes: 857137.3.1731.peg

2. Cobinamide adenyltransferase (CBIAT), EC 2.5.1.17
   ATP + Cobinamide + H+ <=> Adenosyl cobinamide + triphosphate(5-)  (cytosol)

3. Adenosyl cobinamide kinase (ADOCBIK), EC 2.7.1.156
   Adenosyl cobinamide + ATP => Adenosyl cobinamide phosphate + ADP + H+  (cytosol)

4. Adenosyl cobinamide phosphate guanyltransferase (ACBIPGT), EC 2.7.1.156
   Adenosyl cobinamide phosphate + GTP + H+ => Adenosine-GDP-cobinamide + Diphosphate  (cytosol)

5. Adenosylcobalamin 5-phosphate synthase (ADOCBLS), EC 3.1.3.73
   Adenosine-GDP-cobinamide + N1-(alpha-D-ribosyl)-5,6-dimethylbenzimidazole => Adenosylcobalamin + GMP + H+  (cytosol)

6. protoporphyrinogen oxidase (anaerobic) (PPPGO3), EC 1.3.3.4
   3 Fumarate + Protoporphyrinogen IX => Protoporphyrin + 3 Succinate  (cytosol)

7. alpha-ribazole 5-phosphate phosphatase (RZ5PP), EC 3.1.3.-
   N1-(5-Phospho-alpha-D-ribosyl)-5,6-dimethylbenzimidazole + H2O => phosphate + N1-(alpha-D-ribosyl)-5,6-dimethylbenzimidazole  (cytosol)

8. uroporphyrinogen methyltransferase (UPP3MT), EC 2.1.1.107
   2 S-Adenosyl-L-methionine + Uroporphyrinogen III => 2 S-Adenosyl-L-homocysteine + dihydrosirohydrochlorin + H+  (cytosol)

9. sirohydrochlorin dehydrogenase (NAD) (SHCHD2), EC 1.3.1.76, 2.1.1.107
   dihydrosirohydrochlorin + NAD+ => H+ + NADH + sirohydrochlorin  (cytosol)

10. sirohydrochlorin ferrochelatase (SHCHF), EC 2.1.1.107, 1.3.1.76, 4.99.1.4
   Fe2+ + sirohydrochlorin => 3 H+ + Siroheme  (cytosol)